Triacylglycerol Degradation TG(18:2(9Z,12Z)/16:0/18:0) (SMP0013045, PW013909)

Organism: Arabidopsis thaliana
Category: Metabolic

Reactions and transport
1. TG(18:2(9Z,12Z)/16:0/18:0) + Water => Stearic acid + Hydrogen Ion + DG(18:2(9Z,12Z)/16:0/0:0); enzyme: triacylglycerol lipase (SDP1); EC 3.1.1.3
2. Water + DG(18:2(9Z,12Z)/16:0/0:0) => Linoleic acid + Hydrogen Ion + MG(0:0/16:0/0:0); enzyme: diglyceride lipase (?); EC 3.1.1.34/3.1.1.79
3. MG(0:0/16:0/0:0) => MG(16:0/0:0/0:0); spontaneous
4. Water + MG(16:0/0:0/0:0) => Glycerol + Palmitic acid + Hydrogen Ion; enzyme: acylhydrolase (DSEL); EC 3.1.1.23
5. Glycerol + Adenosine triphosphate <=> Adenosine diphosphate + Hydrogen Ion + Glycerol 3-phosphate; enzyme: glycerol kinase (NHO1); EC 2.7.1.30
6. Transport: Glycerol 3-phosphate [Cytosol] => Glycerol 3-phosphate [Mitochondrial Inner Membrane]; transporter: glycerol 3-phosphate transporter (?)
7. Glycerol 3-phosphate + an electron-transfer quinone => Glycerone phosphate + electron-transfer quinol; enzyme: glycerol-3-phosphate dehydrogenase (SDP6); EC 1.1.5.3

Linked pathways
diacylglycerol and triacylglycerol biosynthesis via TG(18:2(9Z,12Z)/16:0/18:0)

Proteins
glycerol kinase (NHO1, Q9M8L4); acylhydrolase (DSEL, O49523); glycerol 3-phosphate transporter (?, Z0Z000); glycerol-3-phosphate dehydrogenase (SDP6, Q9SS48); diglyceride lipase (?, Z0Z000); triacylglycerol lipase (SDP1, Q9LZA6)

Metabolites
Adenosine diphosphate; Adenosine triphosphate; DG(18:2(9Z,12Z)/16:0/0:0); Glycerol; Glycerol 3-phosphate; Glycerone phosphate; Hydrogen Ion; Linoleic acid; MG(0:0/16:0/0:0); MG(16:0/0:0/0:0); Palmitic acid; Stearic acid; TG(18:2(9Z,12Z)/16:0/18:0); Water; an electron-transfer quinone; electron-transfer quinol

Description
In higher plants, the primary seed storage reserve is triacylglycerol rather than carbohydrates. Thus, triacylglycerol degradation is an important pathway from which plants obtain energy for growth. First, triacylglycerol lipase, an enzyme localized to the oil body (storage vacuole) membrane, catalyzes the conversion of a triglyceride into a 1,2-diglyceride. Second, the predicted enzyme diglyceride lipase (coloured orange in the image) is theorized to catalyze the conversion of a 1,2-diglyceride iinto a 2-acylglycerol. Third, a 2-acylglycerol is spontaneously converted into a 1-monoglyceride. Fourth, acylhydrolase catalyzes the conversion of a 1-monoglyceride into glycerol. Fifth, glycerol kinase catalyzes the conversion of glycerol into glycerol 3-phosphate. Sixth, glycerol-3-phosphate dehydrogenase (coloured dark green in the image), localized to the mitochondrial inner membrane, catalyzes the conversion of glycerol 3-phosphate into glycerone phosphate.

References
PMID 22303259, PMID 21477884, PMID 14756771, PMID 12586344